butanol and isobutanol biosynthesis (engineered) in an organism or community that the file does not name
Subsystem of R_gnavus (DriesClose/Validation-PaRMMoSaHN), a genome-scale metabolic model of an organism or community that the file does not name. It holds 22 reactions and 11 genes.

reaction | equation | compartment | EC | gene rule | PMID
pyruvate:thiamin diphosphate acetaldehydetransferase (decarboxylating) | H+ + Pyruvate + TPP → CO2 + 2-Hydroxyethyl-ThPP | cytosol | 2.2.1.6, 4.1.3.18 | BPNJPA_04755 or BPNJPA_09125 | -
Ethanol:NAD+ oxidoreductase | NAD + Ethanol ⇌ H+ + NADH + Acetaldehyde | cytosol | 1.1.1.1 | BPNJPA_00800 | -
(2R,3S)-3-methylmalate:NAD+ oxidoreductase | NAD + D-erythro-3-Methylmalate → CO2 + NADH + 2-Oxobutyrate | cytosol | 1.1.1.85 | BPNJPA_09135 | -
Glycerol:NAD+ oxidoreductase | NAD + Glycerol ⇌ H+ + NADH + D-Glyceraldehyde | cytosol | 1.1.1.1 | BPNJPA_00280 or BPNJPA_00800 or BPNJPA_09320 or BPNJPA_12300 | -
Retinol:NAD+ oxidoreductase | NAD + Retinol ⇌ H+ + NADH + Retinal | cytosol | 1.1.1.1 | BPNJPA_00800 | -
Propane-1,3-diol:NAD+ 1-oxidoreductase | H+ + NADH + Propanal ⇌ NAD + Optal | cytosol | 1.1.1.1 | BPNJPA_00800 or BPNJPA_01710 or BPNJPA_07535 or BPNJPA_09015 or BPNJPA_12475 | -
Phenylethylalcohol:NAD+ oxidoreductase | NAD + 2-phenylethanol ⇌ H+ + NADH + alpha-Tolualdehyde | cytosol | 1.1.1.1 | BPNJPA_00800 | -
(3S)-3-Methyl-2-oxopentanoate carboxy-lyase | H+ + 3MOP → CO2 + 2-Methylbutanal | cytosol | 4.1.1.72 | - | -
4-Hydroxyphenylethanol:NAD+ oxidoreductase | NAD + Tyrosol ⇌ H+ + NADH + 4-Hydroxyphenylacetaldehyde | cytosol | 1.1.1.1 | BPNJPA_00800 | -
3-Isopropylmalate:NAD+ oxidoreductase | NAD + 3-Isopropylmalate ⇌ H+ + NADH + 2-isopropyl-3-oxosuccinate | cytosol | 1.1.1.85 | BPNJPA_09135 | -
rxn03282 | NAD + 5beta-Cholestane-3alpha,7alpha,26-triol ⇌ H+ + NADH + 3alpha,7alpha-Dihydroxy-5beta-cholestan-26-al | cytosol | 1.1.1.1 | BPNJPA_00800 | -
3,4-Dihydroxyphenylethyleneglycol:NAD+ oxidoreductase | NAD + 3,4-Dihydroxyphenylethyleneglycol ⇌ H+ + NADH + 3,4-Dihydroxymandelaldehyde | cytosol | 1.1.1.1 | BPNJPA_00800 | -
3-Methylbutanol:NAD(P) oxidoreductase | NAD + Isoamyl alcohol ⇌ H+ + NADH + 3-Methylbutanal | cytosol | 1.1.1.1 | BPNJPA_00800 | -
1-hydroxymethylnaphthalene:NAD+ oxidoreductase | NAD + 1-Naphthalenemethanol ⇌ H+ + NADH + 1-Naphthaldehyde | cytosol | 1.1.1.1 | BPNJPA_00800 | -
(2-naphthyl)methanol:NAD+ oxidoreductase | NAD + (2-Naphthyl)methanol ⇌ H+ + NADH + 2-Naphthaldehyde | cytosol | 1.1.1.1 | BPNJPA_00800 | -
Trichloroethanol:NAD+ oxidoreductase | H+ + NADH + Chloral hydrate → H2O + NAD + Trichloroethanol | cytosol | 1.1.1.1 | BPNJPA_00800 | -
3-isopropylmalate dehydrogenase | NAD + 3-Isopropylmalate → CO2 + NADH + 4MOP | cytosol | 1.1.1.85 | BPNJPA_09135 | -
alcophosphamide:NAD+ oxidoreductase | H+ + NADH + Aldophosphamide ⇌ NAD + Alcophosphamide | cytosol | 1.1.1.1 | BPNJPA_00800 | -
2-phenyl-1,3-propanediol monocarbamate:NAD+ oxidoreductase | NAD + 2-Phenyl-1,3-propanediol monocarbamate ⇌ H+ + NADH + 3-Carbamoyl-2-phenylpropionaldehyde | cytosol | 1.1.1.1 | BPNJPA_00800 | -
4-hydroxy-5-phenyltetrahydro-1,3-oxazin-2-one:NAD+ oxidoreductase | NAD + 4-Hydroxy-5-phenyltetrahydro-1,3-oxazin-2-one ⇌ H+ + NADH + 5-Phenyl-1,3-oxazinane-2,4-dione | cytosol | 1.1.1.1 | BPNJPA_00800 | -
trans-3-Chloro-2-propene-1-ol:NAD+ oxidoreductase | NAD + trans-3-Chloro-2-propene-1-ol ⇌ H+ + NADH + 3-Chloroallyl aldehyde | cytosol | 1.1.1.1 | BPNJPA_00800 | -
cis-3-Chloro-2-propene-1-ol:NAD+ oxidoreductase | NAD + cis-3-Chloro-2-propene-1-ol ⇌ H+ + NADH + cis-3-Chloroallyl aldehyde | cytosol | 1.1.1.1 | BPNJPA_00800 | -